Prevotella_sp._TF2-5_[PrespTF25_FD]-draft (thh32/MiMiC2): incomplete reductive TCA cycle
Organism: Prevotella sp.
5 reactions and 3 genes.

- Fumarate + Menaquinol 8 -> Succinate + Menaquinone 8 in the cytosol. fumarate reductase (EC 1.3.5.4), encoded by scaffold00003_159390_157828 and scaffold00014_27256_25292.
- Fumarate [cytosol] + mql7 [extracellular space] <-> Succinate [cytosol] + Menaquinone 7 [extracellular space]. succinate dehydrogenase (menaquinol 7:0 proton) (EC 1.3.5.4), encoded by scaffold00003_159390_157828 and scaffold00014_27256_25292.
- Fumarate + 2-Demethylmenaquinol 8 -> Succinate + 2-Demethylmenaquinone 8 in the cytosol. fumarate reductase (EC 1.3.5.4), encoded by scaffold00003_159390_157828 and scaffold00014_27256_25292.
- Fumarate + Menaquinol6 -> Succinate + Menaquinone6 in the cytosol. fumarate reductase (EC 1.3.5.4), encoded by scaffold00003_159387_157780.
- Fumarate [cytosol] + methymenaquinol 7 [extracellular space] -> Succinate [cytosol] + methylmenaquinone 7 [extracellular space]. succinate dehydrogenase (methylmenaquinol 7: 0proton) (EC 1.3.5.4), encoded by scaffold00003_159390_157828 and scaffold00014_27256_25292.

Genes: scaffold00003_159390_157828, scaffold00014_27256_25292, scaffold00003_159387_157780